One subsystem of output_pathwaytools_sf301 (PaulineGHG/aucomana), a genome-scale metabolic model of an organism or community that the file does not name: 11 reactions and 10 genes.

1. ribonucleoside-diphosphate reductase 1, beta subunit, B2
   CDP + a reduced thioredoxin => dCDP + an oxidized thioredoxin + H2O  (cytosol)
   Genes: (SF2317) or (SF2703) or (SF2704)

2. nucleoside diphosphate kinase
   dCDP + ATP => dCTP + ADP  (cytosol)
   Genes: SF2564

3. 2-deoxycytidine 5-triphosphate deaminase
   H+ + dCTP + H2O => ammonium + dUTP  (cytosol)
   Genes: SF2129

4. deoxyuridinetriphosphatase
   dUTP + H2O => H+ + dUMP + diphosphate  (cytosol)
   Genes: SF3679

5. thymidylate synthetase
   a 5,10-methylenetetrahydrofolate + dUMP => dTMP + a 7,8-dihydrofolate  (cytosol)
   Genes: SF2837

6. putative thymidylate kinase
   ATP + dTMP => ADP + dTDP  (cytosol)
   Genes: (SF1101) or (SF1102)

7. nucleoside diphosphate kinase
   dTDP + ATP => dTTP + ADP  (cytosol)
   Genes: SF2564

8. anaerobic ribonucleoside-triphosphate reductase
   formate + CTP + H+ => dCTP + CO2 + H2O  (cytosol)
   Genes: SF4252

9. anaerobic ribonucleoside-triphosphate reductase
   formate + UTP + H+ => dUTP + CO2 + H2O  (cytosol)
   Genes: SF4252

10. ribonucleoside-diphosphate reductase 1, beta subunit, B2
   UDP + a reduced thioredoxin => dUDP + an oxidized thioredoxin + H2O  (cytosol)
   Genes: (SF2317) or (SF2703) or (SF2704)

11. nucleoside diphosphate kinase
   dUDP + ATP => dUTP + ADP  (cytosol)
   Genes: SF2564

Subsystem: superpathway of pyrimidine deoxyribonucleotides de novo biosynthesis (E. coli)